Reactions with no subsystem in Roseburia sp. CAG:197 (metagenomic species pangenome msp_0169) (part 1 of 3)
Subsystem of Gut microbiome atlas model msp_0169, a genome-scale metabolic model of Roseburia sp. CAG:197 (metagenomic species pangenome msp_0169). It holds 502 reactions.

reaction | equation | compartment | EC | gene rule | PMID
Triphosphate phosphohydrolase | Phosphate + PPi → H2O + Triphosphate | cytosol | 3.6.1.25, 3.6.1.1 | - | -
ATP:polyphosphate phosphotransferase | ADP + H+ + Triphosphate → ATP + PPi | cytosol | 2.7.4.1 | - | -
adenylate kinase (Inorganic triphosphate) | AMP + H+ + Triphosphate ⇌ ADP + PPi | cytosol | 2.7.4.3 | - | -
ATP:D-fructose 6-phosphotransferase | ATP + D-Fructose → ADP + D-fructose-6-phosphate | cytosol | 2.7.1.1, 2.7.1.4 | - | -
Pyrophosphate:D-fructose-6-phosphate 1-phosphotransferase | PPi + D-fructose-6-phosphate → Phosphate + H+ + D-fructose-1,6-bisphosphate | cytosol | 2.7.1.90 | - | -
CTP:D-fructose-6-phosphate 1-phosphotransferase | CTP + D-fructose-6-phosphate → CDP + D-fructose-1,6-bisphosphate | cytosol | 2.7.1.11 | - | -
CTP:pyruvate O2-phosphotransferase | Phosphoenolpyruvate + CDP → Pyruvate + CTP | cytosol | 2.7.1.40 | - | -
Cystathionine L-homocysteine-lyase (deaminating) | H2O + Cystathionine ⇌ NH3 + Pyruvate + Homocysteine | cytosol | 4.4.1.8 | - | -
pyruvate:[dihydrolipoyllysine-residue | Pyruvate + H+ + Lipoamide → CO2 + S-Acetyldihydrolipoamide | cytosol | 1.2.4.1 | - | -
2-Acetolactate pyruvate-lyase (carboxylating) | TPP + ALCTT ⇌ Pyruvate + 2-Hydroxyethyl-ThPP | cytosol | 2.2.1.6 | - | -
rxn05938 | CoA + Pyruvate + Oxidizedferredoxin → CO2 + Acetyl-CoA + H+ + Reducedferredoxin | cytosol | 1.2.7.1 | - | -
Acetyl-CoA:maltose O-acetyltransferase | Acetyl-CoA + Maltose → CoA + Acetyl-maltose | cytosol | 2.3.1.79 | - | -
Acetyl-CoA:carbon-dioxide ligase (ADP-forming) | Acetyl-CoA + Carboxybiotin-carboxyl-carrier protein → Malonyl-CoA + Holo-[carboxylase] | cytosol | 6.4.1.2 | - | -
Biomass_Bacteria | 54.613 H2O + 59.98 ATP + 0.001787 NAD + 4.5e-05 NADH + 0.000335 NADPH + 0.000112 NADP + 0.000168 CoA + 0.01128 NH3 + 0.000223 FAD + 0.000223 Pyridoxal phosphate + 0.000223 S-Adenosyl-L-methionine + 0.000279 Acetyl-CoA + 0.2557 L-Glutamate + 0.000223 Heme + 0.003008 Mn2+ + 0.5953 Glycine + 0.003008 Zn2+ + 0.4991 L-Alanine + 0.2091 GTP + 0.3334 L-Lysine + 0.2342 L-Aspartate + 0.000223 GSH + 0.00376 Sulfate + 0.2874 L-Arginine + 0.1298 CTP + 0.2557 L-Glutamine + 0.2097 L-Serine + 0.000223 TPP + 0.003008 Cu2+ + 0.1493 L-Methionine + 0.1401 UTP + 0.004512 Ca2+ + 0.05523 L-Tryptophan + 0.18 L-Phenylalanine + 0.134 L-Tyrosine + 3.1e-05 Malonyl-CoA + 9.8e-05 Succinyl-CoA + 0.08899 L-Cysteine + 0.000223 Tetrahydrofolate + 0.004512 Cl- + 0.4378 L-Leucine + 0.02481 dATP + 0.03327 Putrescine + 0.0921 L-Histidine + 0.000223 5-10-Methylenetetrahydrofolate + 0.2148 L-Proline + 0.2342 L-Asparagine + 0.003008 Co2+ + 0.4119 L-Valine + 0.2465 L-Threonine + 0.000223 10-Formyltetrahydrofolate + 0.000223 Chorismate + 0.000223 Riboflavin + 0.02561 dGTP + 0.007519 Mg + 0.006744 Spermidine + 0.2823 L-Isoleucine + 0.000223 5-Methyltetrahydrofolate + 0.02561 dCTP + 0.02481 TTP + 0.000223 Siroheme + 5.5e-05 Bactoprenyl diphosphate + 0.006767 Fe2+ + 0.006767 fe3 + 0.001345 two linked disacharide tripeptide murein units (uncrosslinked, middle of chain) + 0.000605 two disacharide linked murein units, tripeptide crosslinked tetrapeptide (A2pm->D-ala) (middle of chain) + 0.005381 two linked disacharide tetrapeptide murein units (uncrosslinked, middle of chain) + 0.005448 two disacharide linked murein units, tetrapeptide corsslinked tetrapeptide (A2pm->D-ala) (middle of chain) + 0.000673 three disacharide linked murein units (tetrapeptide crosslinked tetrapeptide (A2pm->D-ala) & tetrapeptide corsslinked tetrapeptide (A2pm->D-ala)) (middle of chain) → 59.81 ADP + 58.8062 Phosphate + 0.7498 PPi + 59.81 H+ + Biomass | cytosol | - | - | -
biotin-carboxyl-carrier-protein:carbon-dioxide ligase (ADP-forming) | ATP + H2CO3 + Holo-[carboxylase] ⇌ ADP + Phosphate + H+ + Carboxybiotin-carboxyl-carrier protein | cytosol | 6.3.4.14 | - | -
D-glucose O-acetyltransferase | Acetyl-CoA + D-Glucose → CoA + 6-Acetyl-D-glucose | cytosol | 2.3.1.79 | - | -
alpha-ketoglutarate:CoA ligase | Acetyl-CoA + 2-Oxoglutarate → CoA + H+ + trans-homoaconitate | cytosol | 4.1.3.- | - | -
acetyl-CoA:phosphinothricin N-acetyltransferase | Acetyl-CoA + Phosphinothricin ⇌ CoA + N-Acetylphinothricin | cytosol | 2.3.1.183 | - | -
L-Glutamate:ferredoxin oxidoreductase (transaminating) | 2 L-Glutamate + Oxidizedferredoxin ⇌ 2-Oxoglutarate + L-Glutamine + 2 H+ + Reducedferredoxin | cytosol | 1.4.7.1 | - | -
4-Hydroxy-L-glutamate:2-oxoglutarate aminotransferase | 2-Oxoglutarate + 4-Hydroxy-L-glutamate ⇌ L-Glutamate + 4-Hydroxy-2-oxoglutarate | cytosol | 2.6.1.23, 2.6.1.1 | - | -
10-Formyltetrahydrofolate:L-glutamate ligase (ADP-forming) | ATP + L-Glutamate + 10-Formyltetrahydrofolate → ADP + Phosphate + H+ + 10-Formyl-THF-L-glutamate | cytosol | 6.3.2.12, 6.3.2.17 | - | -
10-Formyltetrahydrofolyl L-glutamate:L-glutamate gamma-ligase | ATP + L-Glutamate + 10-Formyl-THF-L-glutamate → ADP + Phosphate + H+ + 10-Formyl-THF-polyglutamate | cytosol | 6.3.2.17 | - | -
Oxalosuccinate:NADP+ oxidoreductase (decarboxylating) | NADPH + CO2 + 2-Oxoglutarate → NADP + 2 H+ + Oxalosuccinate | cytosol | 1.1.1.42 | - | -
2-oxoglutarate synthase (rev) | CO2 + H+ + Succinyl-CoA + Reducedferredoxin ⇌ CoA + 2-Oxoglutarate + Oxidizedferredoxin | cytosol | 1.2.7.3 | - | -
rxn11732 | NADH + 2-Oxoglutarate + H+ → NAD + 2-Hydroxyglutarate | cytosol | 1.1.1.95 | - | -
Reduced ferredoxin:H+ oxidoreductase | 2 Oxidizedferredoxin + H2 → 2 H+ + 2 Reducedferredoxin | cytosol | 1.12.7.2 | - | -
Hydrogen-sulfide:ferredoxin oxidoreductase | 7 H+ + Sulfite + 3 Reducedferredoxin → 3 H2O + H2S + 3 Oxidizedferredoxin | cytosol | 1.8.7.1 | - | -
protein N6-(octanoyl)lysine:sulfur sulfurtransferase | 2 S-Adenosyl-L-methionine + 2 H2S + Protein N6-(octanoyl)lysine → 2 L-Methionine + 2 5'-Deoxyadenosine + Protein N6-(lipoyl)lysine | cytosol | 2.8.1.8 | - | -
Formate acetyltransferase-glycine | S-Adenosyl-L-methionine + Dihydroflavodoxin + [Formate C-acetyltransferase]-glycine ⇌ L-Methionine + 5'-Deoxyadenosine + Flavodoxin semiquinone + [Formate C-acetyltransferase]-glycin-2-yl radical | cytosol | 1.97.1.4 | - | -
L-methionine:thioredoxin-disulfide S-oxidoreductase | H2O + L-Methionine + trdox ⇌ trdrd + L-Methionine (S)-S-oxide | cytosol | 1.8.4.11, 1.8.4.13 | - | -
APSPTi | APS + trdrd → AMP + Sulfite + trdox | cytosol | 1.8.4.10 | - | -
peptide-L-methionine:thioredoxin-disulfide S-oxidoreductase | H2O + trdox + Peptide-L-methionine ⇌ trdrd + Peptide-L-methionine (S)-S-oxide | cytosol | 1.8.4.11 | - | -
cysteine synthase (Thiosulfate) | H2S2O3 + O-Acetyl-L-serine + trdrd → Acetate + Sulfite + L-Cysteine + trdox | cytosol | 4.2.99.8, 2.5.1.47, 2.5.1.49 | - | -
O-Acetylhomoserine succinate-lyase (adding cysteine) | Selenocysteine + O-Acetylhomoserine ⇌ Acetate + H+ + Selenocystathionine | cytosol | 2.5.1.48 | - | -
Selenocystathionine Lysteine-lyase (deaminating) | H2O + Selenocystathionine ⇌ NH3 + 2-Oxobutyrate + Selenocysteine | cytosol | 4.4.1.1 | - | -
(S)-2-Aceto-2-hydroxybutanoate pyruvate-lyase (carboxylating) | 2-Oxobutyrate + 2-Hydroxyethyl-ThPP → TPP + 2-Aceto-2-hydroxybutanoate | cytosol | 2.2.1.6 | - | -
D-xylulose-5-phosphate:thiamin diphosphate | TPP + D-Xylulose5-phosphate ⇌ Glyceraldehyde3-phosphate + 2-(1,2-Dihydroxyethyl)-TPP | cytosol | 2.2.1.1, 2.2.1.3 | - | -
D-Sedoheptulose-7-phosphate:thiamin diphosphate | TPP + Sedoheptulose7-phosphate ⇌ ribose-5-phosphate + 2-(1,2-Dihydroxyethyl)-TPP | cytosol | 2.2.1.1 | - | -
2-oxobutanoate:ferredoxin 2-oxidoreductase (CoA-propionylating) | CoA + 2-Oxobutyrate + Oxidizedferredoxin ⇌ CO2 + H+ + Propionyl-CoA + Reducedferredoxin | cytosol | 1.2.7.1, 1.2.7.2 | - | -
Ferredoxin:NADP+ oxidoreductase | NADP + H+ + Reducedferredoxin ⇌ NADPH + Oxidizedferredoxin | cytosol | 1.18.1.2 | - | -
Hydrogen-sulfide:ferredoxin oxidoreductase | 3 H2O + Selenide + 6 Oxidizedferredoxin ⇌ 6 H+ + Selenite + 6 Reducedferredoxin | cytosol | 1.8.7.1 | - | -
AMP,sulfite:(acceptor) oxidoreductase | AMP + Cytochrome c3+ + Selenite → 2 H+ + Cytochrome c2+ + Adenylylselenate | cytosol | 1.8.99.2 | - | -
AMP,sulfite:(acceptor) oxidoreductase | 2 Cytochrome c2+ + Adenylylselenate → AMP + 2 Cytochrome c3+ + Selenite | cytosol | 1.8.99.2 | - | -
ATP:adenylylsulfate 3'-phosphotransferase | ATP + Adenylylselenate ⇌ ADP + H+ + 3'-Phosphoadenylylselenate | cytosol | 2.7.1.25 | - | -
O-Succinyl-L-homoserine succinate-lyase (adding cysteine) | Succinate + Cystathionine ⇌ L-Cysteine + O-Succinyl-L-homoserine | cytosol | 2.5.1.48, 4.2.99.9 | - | -
thiazole phosphate synthesis (xylulose 5-phosphate), yeast-specific | Glycine + H+ + L-Cysteine + D-Xylulose5-phosphate + O-Acetyl-L-homoserine → 3 H2O + CO2 + NH3 + Pyruvate + Acetate + GABA + 4-Methyl-5--2-phosphoethyl-thiazole | cytosol | - | - | -
Phosphoenolpyruvate:protein-L-histidine N-pros-phosphotransferase | Pyruvate + H+ + Protein N-pros-phosphohistidine → Phosphoenolpyruvate + Protein histidine | cytosol | 2.7.3.9 | - | -
UTP:pyruvate O2-phosphotransferase | UDP + Phosphoenolpyruvate → Pyruvate + UTP | cytosol | 2.7.1.40 | - | -
PDH2 | CoA + Pyruvate + FMN + H+ → CO2 + Acetyl-CoA + FMNH2 | cytosol | 1.2.7.1 | - | -
TMDSf | 5-10-Methylenetetrahydrofolate + dUMP + FMNH2 ⇌ FMN + Tetrahydrofolate + dTMP | cytosol | 2.1.1.45 | - | -
5,6,7,8-Tetrahydrofolate:NAD+ oxidoreductase | NAD + Tetrahydrofolate → NADH + 3 H+ + Folate | cytosol | 1.5.1.3 | - | -
5,6,7,8-Tetrahydrofolate:NADP+ oxidoreductase | NADP + Tetrahydrofolate → NADPH + 3 H+ + Folate | cytosol | 1.5.1.3 | - | -
rxn90004 | Pyruvate + dCTP ⇌ Phosphoenolpyruvate + dCDP | cytosol | 2.7.1.40 | - | -
ITP:pyruvate O2-phosphotransferase | Phosphoenolpyruvate + IDP → Pyruvate + ITP | cytosol | 2.7.1.40 | - | -
rxn90005 | Pyruvate + TTP ⇌ Phosphoenolpyruvate + dTDP | cytosol | 2.7.1.40 | - | -
N-Acylneuraminate 9-phosphate pyruvate-lyase | H2O + Phosphoenolpyruvate + N-Acyl-D-mannosamine 6-phosphate → Phosphate + H+ + N-Acylneuraminate 9-phosphate | cytosol | 2.5.1.57 | - | -
ITP:D-fructose-6-phosphate 1-phosphotransferase | ITP + D-fructose-6-phosphate → IDP + D-fructose-1,6-bisphosphate | cytosol | 2.7.1.11 | - | -
adentylate kinase (ITP) | AMP + ITP ⇌ ADP + IDP | cytosol | 2.7.4.3 | - | -
ITP:Sedoheptulose 7-phosphate 1-phosphotransferase | ITP + Sedoheptulose7-phosphate → IDP + Sedoheptulose 1,7-bisphosphate | cytosol | 2.7.1.11 | - | -
UTP:D-fructose-6-phosphate 1-phosphotransferase | UTP + D-fructose-6-phosphate → UDP + D-fructose-1,6-bisphosphate | cytosol | 2.7.1.11 | - | -
UTP:Sedoheptulose 7-phosphate 1-phosphotransferase | UTP + Sedoheptulose7-phosphate → UDP + Sedoheptulose 1,7-bisphosphate | cytosol | 2.7.1.11 | - | -
UDP-N-acetylglucosamine diphosphorylase | UTP + N-Acetyl-D-glucosamine1-phosphate ⇌ PPi + UDP-N-acetyl-D-galactosamine | cytosol | 2.7.7.23 | - | -
UDP-N-acetyl-D-galactosamine pyrophosphohydrolase (periplasm) | H2O + UDP-N-acetyl-D-galactosamine → UMP + N-Acetyl-D-galactosamine 1-phosphate | cytosol | 3.6.1.45 | - | -
UDPMurAc(oyl-L-Ala-D-gamma-Glu-L-Lys-D-Ala-D-Ala):undecaprenyl- | Undecaprenylphosphate + UDP-N-acetylmuramoyl-L-alanyl-D-glutamyl-L-lysyl-D-alanyl-D-alanine ⇌ UMP + N-acetylmuramoyl-L-alanyl-D-glutamyl-L-lysyl-D-alanyl-D-alanine-diphosphoundecaprenol | cytosol | 2.7.8.13 | - | -
UDP-N-acetylglucosamine-N-acetylmuramyl-(pentapeptide)pyrophosphoryl-undecaprenol N-acetylglucosamine transferase | UDP-N-acetylglucosamine + N-acetylmuramoyl-L-alanyl-D-glutamyl-L-lysyl-D-alanyl-D-alanine-diphosphoundecaprenol ⇌ UDP + Undecaprenyl-diphospho-N-acetylmuramoyl-(N-acetylglucosamine)-L-alanyl-D-glutamyl-L-lysyl-D-alanyl-D-alanine | cytosol | 2.4.1.227 | - | -
Undecaprenyl-diphospho-N-acetylmuramoyl-(N-acetylglucosamine)- | ATP + NH3 + Undecaprenyl-diphospho-N-acetylmuramoyl-(N-acetylglucosamine)-L-alanyl-D-glutamyl-L-lysyl-D-alanyl-D-alanine → ADP + Phosphate + H+ + Undecaprenyl-diphospho-N-acetylmuramoyl-(N-acetylglucosamine)-L-alanyl-D-glutaminyl-L-lysyl-D-alanyl-D-alanine | cytosol | 6.3.1.2 | - | -
N-acetyl-D-galactosamine 1-phosphatase (periplasm) | H2O + N-Acetyl-D-galactosamine 1-phosphate → Phosphate + H+ + N-Acetyl-D-chondrosamine | cytosol | 3.1.3.10 | - | -
phosphopantothenate-cysteine ligase | CTP + L-Cysteine + 4-phosphopantothenate → Phosphate + H+ + CDP + (R)-4'-Phosphopantothenoyl-L-cysteine | cytosol | 6.3.2.5 | - | -
2'-Deoxyribonucleoside diphosphate:oxidized-thioredoxin | trdrd + Ribonucleoside diphosphate → H2O + 2'-Deoxyribonucleoside diphosphate + trdox | cytosol | 1.17.4.1 | - | -
2'-Deoxyribonucleoside triphosphate:oxydized-thioredoxin | Ribonucleoside triphosphate + trdrd → H2O + 2'-Deoxyribonucleoside triphosphate + trdox | cytosol | 1.17.4.2 | - | -
CTP:Sedoheptulose 7-phosphate 1-phosphotransferase | CTP + Sedoheptulose7-phosphate → CDP + Sedoheptulose 1,7-bisphosphate | cytosol | 2.7.1.11 | - | -
CTP:N-acylneuraminate cytidylyltransferase | CTP + N-Acylneuraminate → PPi + CMP-N-acylneuraminate | cytosol | 2.7.7.43 | - | -
CDP-diacylglycerol synthetase (n-C12:0) | CTP + 1,2-didodecanoyl-sn-glycerol 3-phosphate ⇌ PPi + CDP-1,2-didodecanoylglycerol | cytosol | 2.7.7.41 | - | -
Phosphatidylglycerol synthase (n-C12:0) | Glycerol-3-phosphate + CDP-1,2-didodecanoylglycerol ⇌ CMP + Phosphatidylglycerophosphate didodecanoyl | cytosol | 2.7.8.5 | - | -
phosphatidylglycerol phosphate phosphatase (n-C14:0) | H2O + Phosphatidylglycerophosphate didodecanoyl → Phosphate + H+ + Phosphatidylglycerol didodecanoyl | cytosol | 3.1.3.27 | - | -
Phosphatidylserine syntase (n-C12:0) | L-Serine + CDP-1,2-didodecanoylglycerol → CMP + H+ + phosphatidylserine didodecanoyl | cytosol | 2.7.8.8 | - | -
Phosphatidylserine decarboxylase (n-C12:0) | 2 H+ + phosphatidylserine didodecanoyl ⇌ CO2 + phosphatidylethanolamine didodecanoyl | cytosol | 4.1.1.65 | - | -
CDP-diacylglycerol synthetase (n-C14:0) | CTP + 1,2-ditetradecanoyl-sn-glycerol 3-phosphate ⇌ PPi + CDP-1,2-ditetradecanoylglycerol | cytosol | 2.7.7.41 | - | -
Phosphatidylglycerol synthase (n-C14:0) | Glycerol-3-phosphate + CDP-1,2-ditetradecanoylglycerol ⇌ CMP + Phosphatidylglycerophosphate ditetradecanoyl | cytosol | 2.7.8.5 | - | -
phosphatidylglycerol phosphate phosphatase (n-C14:0) | H2O + Phosphatidylglycerophosphate ditetradecanoyl → Phosphate + H+ + Phosphatidylglycerol ditetradecanoyl | cytosol | 3.1.3.27 | - | -
Phosphatidylserine syntase (n-C14:0) | L-Serine + CDP-1,2-ditetradecanoylglycerol → CMP + H+ + phosphatidylserine ditetradecanoyl | cytosol | 2.7.8.8 | - | -
Phosphatidylserine decarboxylase (n-C14:0) | 2 H+ + phosphatidylserine ditetradecanoyl ⇌ CO2 + phosphatidylethanolamine ditetradecanoyl | cytosol | 4.1.1.65 | - | -
CDP-diacylglycerol synthetase (n-C14:1) | CTP + 1,2-ditetradec-7-enoyl-sn-glycerol 3-phosphate ⇌ PPi + CDP-1,2-ditetradec-7-enoylglycerol | cytosol | 2.7.7.41 | - | -
Phosphatidylglycerol synthase (n-C14:1) | Glycerol-3-phosphate + CDP-1,2-ditetradec-7-enoylglycerol ⇌ CMP + Phosphatidylglycerophosphate ditetradec-7-enoyl | cytosol | 2.7.8.5 | - | -
phosphatidylglycerol phosphate phosphatase (n-C14:1) | H2O + Phosphatidylglycerophosphate ditetradec-7-enoyl → Phosphate + H+ + Phosphatidylglycerol ditetradec-7-enoyl | cytosol | 3.1.3.27 | - | -
Phosphatidylserine syntase (n-C14:1) | L-Serine + CDP-1,2-ditetradec-7-enoylglycerol → CMP + H+ + phosphatidylserine ditetradec-7-enoyl | cytosol | 2.7.8.8 | - | -
Phosphatidylserine decarboxylase (n-C14:1) | 2 H+ + phosphatidylserine ditetradec-7-enoyl ⇌ CO2 + phosphatidylethanolamine ditetradec-7-enoyl | cytosol | 4.1.1.65 | - | -
CDP-diacylglycerol synthetase (n-C16:0) | CTP + 1,2-dihexadecanoyl-sn-glycerol 3-phosphate ⇌ PPi + CDP-1,2-dihexadecanoylglycerol | cytosol | 2.7.7.41 | - | -
Phosphatidylglycerol synthase (n-C16:0) | Glycerol-3-phosphate + CDP-1,2-dihexadecanoylglycerol → CMP + Phosphatidylglycerophosphate dihexadecanoyl | cytosol | 2.7.8.5 | - | -
phosphatidylglycerol phosphate phosphatase (n-C16:0) | H2O + Phosphatidylglycerophosphate dihexadecanoyl → Phosphate + H+ + Phosphatidylglycerol dihexadecanoyl | cytosol | 3.1.3.27 | - | -
Phosphatidylserine syntase (n-C16:0) | L-Serine + CDP-1,2-dihexadecanoylglycerol → CMP + H+ + phosphatidylserine dihexadecanoyl | cytosol | 2.7.8.8 | - | -
Phosphatidylserine decarboxylase (n-C16:0) | 2 H+ + phosphatidylserine dihexadecanoyl ⇌ CO2 + phosphatidylethanolamine dihexadecanoyl | cytosol | 4.1.1.65 | - | -
CDP-diacylglycerol synthetase (n-C16:1) | CTP + 1,2-dihexadec-9-enoyl-sn-glycerol 3-phosphate ⇌ PPi + CDP-1,2-dihexadec-9-enoylglycerol | cytosol | 2.7.7.41 | - | -
Phosphatidylglycerol synthase (n-C16:1) | Glycerol-3-phosphate + CDP-1,2-dihexadec-9-enoylglycerol ⇌ CMP + Phosphatidylglycerophosphate dihexadec-9-enoyl | cytosol | 2.7.8.5 | - | -
phosphatidylglycerol phosphate phosphatase (n-C16:1) | H2O + Phosphatidylglycerophosphate dihexadec-9-enoyl → Phosphate + H+ + Phosphatidylglycerol dihexadec-9-enoyl | cytosol | 3.1.3.27 | - | -
Phosphatidylserine syntase (n-C16:1) | L-Serine + CDP-1,2-dihexadec-9-enoylglycerol → CMP + H+ + phosphatidylserine dihexadec-9-enoyl | cytosol | 2.7.8.8 | - | -
Phosphatidylserine decarboxylase (n-C16:1) | 2 H+ + phosphatidylserine dihexadec-9-enoyl ⇌ CO2 + phosphatidylethanolamine dihexadec-9enoyl | cytosol | 4.1.1.65 | - | -
CDP-diacylglycerol synthetase (n-C18:0) | CTP + 1,2-dioctadecanoyl-sn-glycerol 3-phosphate ⇌ PPi + CDP-1,2-dioctadecanoylglycerol | cytosol | 2.7.7.41 | - | -
Phosphatidylglycerol synthase (n-C18:0) | Glycerol-3-phosphate + CDP-1,2-dioctadecanoylglycerol ⇌ CMP + Phosphatidylglycerophosphate dioctadecanoyl | cytosol | 2.7.8.5 | - | -
phosphatidylglycerol phosphate phosphatase (n-C18:0) | H2O + Phosphatidylglycerophosphate dioctadecanoyl → Phosphate + H+ + Phosphatidylglycerol dioctadecanoyl | cytosol | 3.1.3.27 | - | -
Phosphatidylserine syntase (n-C18:0) | L-Serine + CDP-1,2-dioctadecanoylglycerol → CMP + H+ + phosphatidylserine dioctadecanoyl | cytosol | 2.7.8.8 | - | -
Phosphatidylserine decarboxylase (n-C18:0) | 2 H+ + phosphatidylserine dioctadecanoyl ⇌ CO2 + phosphatidylethanolamine dioctadecanoyl | cytosol | 4.1.1.65 | - | -
CDP-diacylglycerol synthetase (n-C18:1) | CTP + 1,2-dioctadec-11-enoyl-sn-glycerol 3-phosphate ⇌ PPi + CDP-1,2-dioctadec-11-enoylglycerol | cytosol | 2.7.7.41 | - | -
Phosphatidylglycerol synthase (n-C18:1) | Glycerol-3-phosphate + CDP-1,2-dioctadec-11-enoylglycerol ⇌ CMP + Phosphatidylglycerophosphate dioctadec-11-enoyl | cytosol | 2.7.8.5 | - | -
phosphatidylglycerol phosphate phosphatase (n-C18:1) | H2O + Phosphatidylglycerophosphate dioctadec-11-enoyl → Phosphate + H+ + Phosphatidylglycerol dioctadec-11-enoyl | cytosol | 3.1.3.27 | - | -
Phosphatidylserine syntase (n-C18:1) | L-Serine + CDP-1,2-dioctadec-11-enoylglycerol → CMP + H+ + phosphatidylserine dioctadec-11-enoyl | cytosol | 2.7.8.8 | - | -
Phosphatidylserine decarboxylase (n-C18:1) | 2 H+ + phosphatidylserine dioctadec-11-enoyl ⇌ CO2 + phosphatidylethanolamine dioctadec-11-enoyl | cytosol | 4.1.1.65 | - | -
ribonucleoside-triphosphate reductase (CTP) (flavodoxin) | CTP + flavodoxin (reduced) ⇌ H2O + dCTP + flavodoxin (oxidized) | cytosol | - | - | -
flavodoxin reductase (NADPH) | NADPH + H+ + flavodoxin (oxidized) ⇌ NADP + flavodoxin (reduced) | cytosol | 1.18.1.2 | - | -
ribonucleoside-triphosphate reductase (ATP) (flavodoxin) | ATP + flavodoxin (reduced) ⇌ H2O + dATP + flavodoxin (oxidized) | cytosol | - | - | -
rxn90003 | H+ + dATP + 3-Phosphoglycerate ⇌ dADP + 1,3-Bisphospho-D-glycerate | cytosol | 2.7.2.3 | - | -
3-Phospho-D-glyceroyl phosphate phosphohydrolase | H2O + 1,3-Bisphospho-D-glycerate → Phosphate + 2 H+ + 3-Phosphoglycerate | cytosol | 3.6.1.7 | - | -
rxn90002 | H+ + 3-Phosphoglycerate + dGTP ⇌ 1,3-Bisphospho-D-glycerate + dGDP | cytosol | 2.7.2.3 | - | -
mevalonate kinase (ctp) | CTP + Mevalonic acid → CDP + 5-phosphomevalonate | cytosol | 2.7.1.36 | - | -
isoheptadecanoyl-phosphatidate cytidylyltransferase | CTP + 1,2-diisoheptadecanoyl-sn-glycerol 3-phosphate ⇌ PPi + CDP-1,2-diisoheptadecanoylglycerol | cytosol | 2.7.7.41 | - | -
isoheptadecanoyl-CDPdiacylglycerol-serine O-phosphatidyltransferase | L-Serine + CDP-1,2-diisoheptadecanoylglycerol → CMP + H+ + Diisoheptadecanoylphosphatidylserine | cytosol | 2.7.8.8 | - | -
isoheptadecanoyl-CDPdiacylglycerol:sn-glycerol-3-phosphate 3-phosphatidyltransferase | Glycerol-3-phosphate + CDP-1,2-diisoheptadecanoylglycerol → CMP + Diisoheptadecanoylphosphatidylglycerophosphate | cytosol | 2.7.8.5 | - | -
isoheptadecanoyl-Phosphatidylglycerophosphate phosphohydrolase | H2O + Diisoheptadecanoylphosphatidylglycerophosphate → Phosphate + H+ + Diisoheptadecanoylphosphatidylglycerol | cytosol | 3.1.3.27 | - | -
anteisoheptadecanoyl-phosphatidate cytidylyltransferase | CTP + 1,2-dianteisoheptadecanoyl-sn-glycerol 3-phosphate ⇌ PPi + CDP-1,2-dianteisoheptadecanoylglycerol | cytosol | 2.7.7.41 | - | -
anteisoheptadecanoyl-CDPdiacylglycerol-serine O-phosphatidyltransferase | L-Serine + CDP-1,2-dianteisoheptadecanoylglycerol → CMP + H+ + Dianteisoheptadecanoylphosphatidylserine | cytosol | 2.7.8.8 | - | -
anteisoheptadecanoyl-CDPdiacylglycerol:sn-glycerol-3-phosphate 3-phosphatidyltransferase | Glycerol-3-phosphate + CDP-1,2-dianteisoheptadecanoylglycerol → CMP + Dianteisoheptadecanoylphosphatidylglycerophosphate | cytosol | 2.7.8.5 | - | -
anteisoheptadecanoyl-Phosphatidylglycerophosphate phosphohydrolase | H2O + Dianteisoheptadecanoylphosphatidylglycerophosphate → Phosphate + H+ + Dianteisoheptadecanoylphosphatidylglycerol | cytosol | 3.1.3.27 | - | -
isotetradecanoyl-phosphatidate cytidylyltransferase | CTP + 1,2-diisotetradecanoyl-sn-glycerol 3-phosphate ⇌ PPi + CDP-1,2-diisotetradecanoylglycerol | cytosol | 2.7.7.41 | - | -
isotetradecanoyl-CDPdiacylglycerol-serine O-phosphatidyltransferase | L-Serine + CDP-1,2-diisotetradecanoylglycerol → CMP + H+ + Diisotetradecanoylphosphatidylserine | cytosol | 2.7.8.8 | - | -
isotetradecanoyl-CDPdiacylglycerol:sn-glycerol-3-phosphate 3-phosphatidyltransferase | Glycerol-3-phosphate + CDP-1,2-diisotetradecanoylglycerol → CMP + Diisotetradecanoylphosphatidylglycerophosphate | cytosol | 2.7.8.5 | - | -
isotetradecanoyl-Phosphatidylglycerophosphate phosphohydrolase | H2O + Diisotetradecanoylphosphatidylglycerophosphate → Phosphate + H+ + Diisotetradecanoylphosphatidylglycerol | cytosol | 3.1.3.27 | - | -
isopentadecanoyl-phosphatidate cytidylyltransferase | CTP + 1,2-diisopentadecanoyl-sn-glycerol 3-phosphate ⇌ PPi + CDP-1,2-diisopentadecanoylglycerol | cytosol | 2.7.7.41 | - | -
isopentadecanoyl-CDPdiacylglycerol-serine O-phosphatidyltransferase | L-Serine + CDP-1,2-diisopentadecanoylglycerol → CMP + H+ + Diisopentadecanoylphosphatidylserine | cytosol | 2.7.8.8 | - | -
isopentadecanoyl-CDPdiacylglycerol:sn-glycerol-3-phosphate 3-phosphatidyltransferase | Glycerol-3-phosphate + CDP-1,2-diisopentadecanoylglycerol → CMP + Diisopentadecanoylphosphatidylglycerophosphate | cytosol | 2.7.8.5 | - | -
isopentadecanoyl-Phosphatidylglycerophosphate phosphohydrolase | H2O + Diisopentadecanoylphosphatidylglycerophosphate → Phosphate + H+ + Diisopentadecanoylphosphatidylglycerol | cytosol | 3.1.3.27 | - | -
anteisopentadecanoyl-phosphatidate cytidylyltransferase | CTP + 1,2-dianteisopentadecanoyl-sn-glycerol 3-phosphate ⇌ PPi + CDP-1,2-dianteisopentadecanoylglycerol | cytosol | 2.7.7.41 | - | -
anteisopentadecanoyl-CDPdiacylglycerol-serine O-phosphatidyltransferase | L-Serine + CDP-1,2-dianteisopentadecanoylglycerol → CMP + H+ + Dianteisopentadecanoylphosphatidylserine | cytosol | 2.7.8.8 | - | -
anteisopentadecanoyl-CDPdiacylglycerol:sn-glycerol-3-phosphate 3-phosphatidyltransferase | Glycerol-3-phosphate + CDP-1,2-dianteisopentadecanoylglycerol → CMP + Dianteisopentadecanoylphosphatidylglycerophosphate | cytosol | 2.7.8.5 | - | -
anteisopentadecanoyl-Phosphatidylglycerophosphate phosphohydrolase | H2O + Dianteisopentadecanoylphosphatidylglycerophosphate → Phosphate + H+ + Dianteisopentadecanoylphosphatidylglycerol | cytosol | 3.1.3.27 | - | -
isohexadecanoyl-phosphatidate cytidylyltransferase | CTP + 1,2-diisohexadecanoyl-sn-glycerol 3-phosphate ⇌ PPi + CDP-1,2-diisohexadecanoylglycerol | cytosol | 2.7.7.41 | - | -
isohexadecanoyl-CDPdiacylglycerol-serine O-phosphatidyltransferase | L-Serine + CDP-1,2-diisohexadecanoylglycerol → CMP + H+ + Diisohexadecanoylphosphatidylserine | cytosol | 2.7.8.8 | - | -
isohexadecanoyl-CDPdiacylglycerol:sn-glycerol-3-phosphate 3-phosphatidyltransferase | Glycerol-3-phosphate + CDP-1,2-diisohexadecanoylglycerol → CMP + Diisohexadecanoylphosphatidylglycerophosphate | cytosol | 2.7.8.5 | - | -
isohexadecanoyl-Phosphatidylglycerophosphate phosphohydrolase | H2O + Diisohexadecanoylphosphatidylglycerophosphate → Phosphate + H+ + Diisohexadecanoylphosphatidylglycerol | cytosol | 3.1.3.27 | - | -
D-Glucose-6-phosphate ketol-isomerase | D-glucose-6-phosphate ⇌ D-fructose-6-phosphate | cytosol | 5.3.1.9 | - | -
D-Mannose-6-phosphate ketol-isomerase | D-mannose-6-phosphate ⇌ D-fructose-6-phosphate | cytosol | 5.3.1.8 | - | -
trans-1,2-dihydrobenzene-1,2-diol:NADP+ oxidoreductase | NADP + trans-1,2-Dihydrobenzene-1,2-diol → NADPH + H+ + Catechol | cytosol | 1.3.1.20 | - | -
1,6-dihydroxycyclohexa-2,4-diene-1-carboxylate:NAD+ oxidoreductase | NAD + 1,2-Dihydroxycyclohexa-3,5-diene-1-carboxylate → NADH + CO2 + Catechol | cytosol | 1.3.1.25 | - | -
Glycerophosphodiester glycerophosphohydrolase | H2O + Glycerophosphodiester → Alcohol + Glycerol-3-phosphate | cytosol | 3.1.4.46 | - | -
thiol-containing-reductant:hydroperoxide oxidoreductase | H2O + Alcohol + R-S-S-R → 2 RSH + ROOH | cytosol | 1.11.1.15 | - | -
thiol-containing-reductant:hydroperoxide oxidoreductase | 2 RSH + ROOH ⇌ H2O + ROH + R-S-S-R | cytosol | 1.11.1.15 | - | -
G3POA_BS | Glycerol-3-phosphate + 0.1 Palmitoyl-CoA + 0.03 strcoa + 0.03 Myristoyl-CoA + 0.07 fa11coa + 0.17 fa12coa + 0.01 fa1coa + 0.2 fa3coa + 0.34 fa4coa + 0.05 fa6coa ⇌ CoA + 0.01 1ag3p_BS | cytosol | 2.3.1.15 | - | -
glycerol-3-phosphate O-acyltransferase | Glycerol-3-phosphate + 0.1 Palmitoyl-CoA + 0.03 strcoa + 0.03 Myristoyl-CoA + 0.07 Iso-C17:0 CoA + 0.17 Anteiso-C17:0 CoA + 0.01 Iso-C14:0 CoA + 0.2 Iso-C15:0 CoA + 0.34 Anteiso-C15:0 CoA + 0.05 Iso-C16:0 CoA ⇌ CoA + 0.01 1ag3p_BS | cytosol | 2.3.1.15 | - | -
glycerol-3-phosphate acyltransferase (C12:0) | Glycerol-3-phosphate + Dodecanoyl-ACP → ACP + 1-dodecanoyl-sn-glycerol 3-phosphate | cytosol | 2.3.1.15 | - | -
tetradecanoyl-ACP:[acyl-carrier-protein] transferase | CoA + Myristoyl-ACP ⇌ Myristoyl-CoA + ACP | cytosol | 2.3.1.1 | - | -
myristoyl-glycerol-3-phosphate O-acyltransferase | Glycerol-3-phosphate + Myristoyl-CoA → CoA + 1-tetradecanoyl-sn-glycerol 3-phosphate | cytosol | 2.3.1.15 | - | -
1-tetradecanoyl-sn-glycerol 3-phosphate O-acyltransferase (n-C14:0) | Myristoyl-ACP + 1-tetradecanoyl-sn-glycerol 3-phosphate → ACP + 1,2-ditetradecanoyl-sn-glycerol 3-phosphate | cytosol | 2.3.1.51 | - | -
1-tetradec-7-enoyl-sn-glycerol 3-phosphate O-acyltransferase (n-C14:1) | Tetradecenoyl-ACP + 1-tetradec-7-enoyl-sn-glycerol 3-phosphate ⇌ ACP + 1,2-ditetradec-7-enoyl-sn-glycerol 3-phosphate | cytosol | 2.3.1.51 | - | -
1-octadec-7-enoyl-sn-glycerol 3-phosphate O-acyltransferase (n-C18:1) | Octadecenoyl-ACP + 1-octadec-11-enoyl-sn-glycerol 3-phosphate ⇌ ACP + 1,2-dioctadec-11-enoyl-sn-glycerol 3-phosphate | cytosol | 2.3.1.51 | - | -
glycerol-3-phosphate acyltransferase (C14:1) | Glycerol-3-phosphate + Tetradecenoyl-ACP ⇌ ACP + 1-tetradec-7-enoyl-sn-glycerol 3-phosphate | cytosol | 2.3.1.15 | - | -
glycerol-3-phosphate acyltransferase (C18:1) | Glycerol-3-phosphate + Octadecenoyl-ACP ⇌ ACP + 1-octadec-11-enoyl-sn-glycerol 3-phosphate | cytosol | 2.3.1.15 | - | -
Lysophospholipase L1 (2-acylglycerophosphotidate, n-C18:1) (periplasm) | H2O + 1-octadec-11-enoyl-sn-glycerol 3-phosphate → H+ + Glycerol-3-phosphate + octadecenoate | cytosol | 3.1.1.5 | - | -
glycerol-3-phosphate acyltransferase (C14:0) | Glycerol-3-phosphate + Myristoyl-ACP → ACP + 1-tetradecanoyl-sn-glycerol 3-phosphate | cytosol | 2.3.1.15 | - | -